One subsystem of blankName (saracardoso/Metabolic_Models), a genome-scale metabolic model of Homo sapiens: 4034 reactions and 586 genes (part 8 of 22).

- H+ [cytosol] + homoserine [extracellular] + Na+ [extracellular] => H+ [extracellular] + homoserine [cytosol] + Na+ [cytosol]. MAR06383, encoded by SLC7A2 or SLC7A1 or SLC7A3. PMID 12845534. MetaNetX MNXR100677. Closed in the default model.
- homoserine [cytosol] + leucine [extracellular] + Na+ [extracellular] => homoserine [extracellular] + leucine [cytosol] + Na+ [cytosol]. MAR05735, encoded by SLC7A6. PMID 14770309, 14770310. MetaNetX MNXR105742. Closed in the default model.
- leucine [cytosol] + tryptophan [extracellular] => leucine [extracellular] + tryptophan [cytosol]. MAR05526, encoded by SLC7A5. PMID 14770309, 14770310. MetaNetX MNXR105564. Closed in the default model.
- leucine [extracellular] + Na+ [extracellular] + serine [cytosol] => leucine [cytosol] + Na+ [cytosol] + serine [extracellular]. MAR05725, encoded by SLC7A6. PMID 14770309, 14770310. MetaNetX MNXR105732. Closed in the default model.
- leucine [cytosol] + phenylalanine [extracellular] => leucine [extracellular] + phenylalanine [cytosol]. MAR05535, encoded by SLC7A5 or ABCA1. PMID 14770309, 14770310. MetaNetX MNXR101052. Closed in the default model.
- leucine [extracellular] + methionine [cytosol] + Na+ [extracellular] => leucine [cytosol] + methionine [extracellular] + Na+ [cytosol]. MAR05726, encoded by SLC7A6. PMID 14770309, 14770310. MetaNetX MNXR105733. Closed in the default model.
- leucine [cytosol] + tyrosine [extracellular] => leucine [extracellular] + tyrosine [cytosol]. MAR05543, encoded by SLC7A5. PMID 14770309, 14770310. MetaNetX MNXR105574. Closed in the default model.
- leucine [extracellular] + Na+ [extracellular] + tryptophan [cytosol] => leucine [cytosol] + Na+ [cytosol] + tryptophan [extracellular]. MAR05727, encoded by SLC7A6. PMID 14770309, 14770310. MetaNetX MNXR105734. Closed in the default model.
- leucine [cytosol] + proline [extracellular] => leucine [extracellular] + proline [cytosol]. MAR05557, encoded by SLC7A5. PMID 14770309, 14770310. MetaNetX MNXR105588. Closed in the default model.
- leucine [extracellular] + Na+ [extracellular] + phenylalanine [cytosol] => leucine [cytosol] + Na+ [cytosol] + phenylalanine [extracellular]. MAR05728, encoded by SLC7A6. PMID 14770309, 14770310. MetaNetX MNXR105735. Closed in the default model.
- leucine [cytosol] + valine [extracellular] => leucine [extracellular] + valine [cytosol]. MAR05559, encoded by SLC7A5. PMID 14770309, 14770310. MetaNetX MNXR105184. Closed in the default model.
- leucine [extracellular] + Na+ [extracellular] + tyrosine [cytosol] => leucine [cytosol] + Na+ [cytosol] + tyrosine [extracellular]. MAR05729, encoded by SLC7A6. PMID 14770309, 14770310. MetaNetX MNXR105736. Closed in the default model.
- leucine [cytosol] + threonine [extracellular] => leucine [extracellular] + threonine [cytosol]. MAR05560, encoded by SLC7A5. PMID 14770309, 14770310. MetaNetX MNXR105590. Closed in the default model.
- leucine [extracellular] + Na+ [extracellular] + proline [cytosol] => leucine [cytosol] + Na+ [cytosol] + proline [extracellular]. MAR05731, encoded by SLC7A6. PMID 14770309, 14770310. MetaNetX MNXR105738. Closed in the default model.
- leucine [cytosol] + Na+ [extracellular] + serine [extracellular] => leucine [extracellular] + Na+ [cytosol] + serine [cytosol]. MAR05640, encoded by SLC7A6 or SLC7A5. PMID 14770309, 14770310. MetaNetX MNXR105654. Closed in the default model.
- leucine [extracellular] + Na+ [extracellular] + valine [cytosol] => leucine [cytosol] + Na+ [cytosol] + valine [extracellular]. MAR05733, encoded by SLC7A6. PMID 14770309, 14770310. MetaNetX MNXR105740. Closed in the default model.
- leucine [cytosol] + methionine [extracellular] + Na+ [extracellular] => leucine [extracellular] + methionine [cytosol] + Na+ [cytosol]. MAR05655, encoded by SLC7A6 or SLC7A5. PMID 14770309, 14770310. MetaNetX MNXR105667. Closed in the default model.
- leucine [extracellular] + Na+ [extracellular] + threonine [cytosol] => leucine [cytosol] + Na+ [cytosol] + threonine [extracellular]. MAR05734, encoded by SLC7A6. PMID 14770309, 14770310. MetaNetX MNXR105741. Closed in the default model.
- leucine [cytosol] + Na+ [extracellular] + tryptophan [extracellular] => leucine [extracellular] + Na+ [cytosol] + tryptophan [cytosol]. MAR05670, encoded by SLC7A6 or SLC7A5. PMID 14770309, 14770310. MetaNetX MNXR105682. Closed in the default model.
- leucine [extracellular] + lysine [cytosol] + Na+ [extracellular] => leucine [cytosol] + lysine [extracellular] + Na+ [cytosol]. MAR05872, encoded by SLC7A6. PMID 14770309, 14770310. MetaNetX MNXR105868. Closed in the default model.
- leucine [cytosol] + Na+ [extracellular] + phenylalanine [extracellular] => leucine [extracellular] + Na+ [cytosol] + phenylalanine [cytosol]. MAR05685, encoded by SLC7A6. PMID 14770309, 14770310. MetaNetX MNXR105697. Closed in the default model.
- leucine [extracellular] + Na+ [extracellular] + ornithine [cytosol] => leucine [cytosol] + Na+ [cytosol] + ornithine [extracellular]. MAR05874, encoded by SLC7A6. PMID 14770309, 14770310. MetaNetX MNXR105870. Closed in the default model.
- leucine [cytosol] + Na+ [extracellular] + tyrosine [extracellular] => leucine [extracellular] + Na+ [cytosol] + tyrosine [cytosol]. MAR05700, encoded by SLC7A6. PMID 14770309, 14770310. MetaNetX MNXR105712. Closed in the default model.
- chloride [extracellular] + leucine [extracellular] + 2 Na+ [extracellular] => chloride [cytosol] + leucine [cytosol] + 2 Na+ [cytosol]. MAR09595, encoded by SLC6A9 or SLC6A14. Closed in the default model.
- leucine [cytosol] + Na+ [extracellular] + proline [extracellular] => leucine [extracellular] + Na+ [cytosol] + proline [cytosol]. MAR05746, encoded by SLC7A6. PMID 14770309, 14770310. MetaNetX MNXR105753. Closed in the default model.
- chloride [extracellular] + leucine [extracellular] + Na+ [extracellular] => chloride [cytosol] + leucine [cytosol] + Na+ [cytosol]. Leucine Transport by B0At3, encoded by CLTRN and SLC6A18. Closed in the default model.
- leucine [cytosol] + Na+ [extracellular] + valine [extracellular] => leucine [extracellular] + Na+ [cytosol] + valine [cytosol]. MAR05776, encoded by SLC7A6. PMID 14770309, 14770310. MetaNetX MNXR105778. Closed in the default model.
- leucine [cytosol] + 3-O-methyldopa [extracellular] <=> 3-O-methyldopa [cytosol] + leucine [extracellular]. Transport of 3-O-Methyldopa, no gene assigned. PMID 2095572.
- 3-O-methyldopa [cytosol] => 3-O-methyldopa [mitochondria]. Transport of 3-Methoxy-Tyrosine into Mitochondrial, no gene assigned. Closed in the default model.
- valine [cytosol] => valine [extracellular]. MAR05089, encoded by (SLC7A8 and SLC3A2) or SLC7A2 or SLC7A5 or SLC36A1 or SLC7A1 or SLC43A1 or SLC7A7 or SLC7A3 or SLC43A2. PMID 12930836, 16288981, 911815, 10049700, 10574970, 11389679, 11557028, 11564694, 12824232, 14574404. MetaNetX MNXR105190. Closed in the default model.
- Na+ [extracellular] + valine [extracellular] => Na+ [cytosol] + valine [cytosol]. MAR05314, encoded by SLC6A15 or SLC6A19 or SLC6A14. PMID 12930836, 17322374. MetaNetX MNXR105189. Closed in the default model.
- phenylalanine [cytosol] + valine [extracellular] <=> phenylalanine [extracellular] + valine [cytosol]. MAR05538, encoded by SLC7A5 or ABCA1. PMID 14770309, 14770310. MetaNetX MNXR105185.
- Na+ [extracellular] + phenylalanine [extracellular] => Na+ [cytosol] + phenylalanine [cytosol]. MAR05319, encoded by SLC7A2 or SLC38A1 or SLC38A2 or SLC38A4 or SLC7A1 or SLC7A3 or SLC6A19 or SLC6A14. MetaNetX MNXR102636. Closed in the default model.
- phenylalanine [cytosol] => phenylalanine [extracellular]. MAR05082, encoded by (SLC7A8 and SLC3A2) or SLC7A2 or SLC7A5 or SLC16A10 or SLC36A1 or SLC7A1 or SLC43A1 or SLC7A7 or SLC7A3 or SLC43A2. PMID 12930836, 16288981, 911815, 10049700, 10574970, 11389679, 11557028, 11564694, 12824232, 14574404. MetaNetX MNXR102637. Closed in the default model.
- phenylalanine [cytosol] + serine [extracellular] <=> phenylalanine [extracellular] + serine [cytosol]. MAR05502, encoded by SLC7A5. PMID 14770309, 14770310. MetaNetX MNXR105541.
- methionine [cytosol] + phenylalanine [extracellular] => methionine [extracellular] + phenylalanine [cytosol]. MAR05513, encoded by SLC7A5. PMID 14770309, 14770310. MetaNetX MNXR105552. Closed in the default model.
- methionine [extracellular] + Na+ [extracellular] + serine [cytosol] => methionine [cytosol] + Na+ [cytosol] + serine [extracellular]. MAR05650, encoded by SLC7A6 or SLC7A5. PMID 14770309, 14770310. MetaNetX MNXR105662. Closed in the default model.
- methionine [cytosol] + tryptophan [extracellular] => methionine [extracellular] + tryptophan [cytosol]. MAR05512, encoded by SLC7A5. PMID 14770309, 14770310. MetaNetX MNXR105551. Closed in the default model.
- methionine [extracellular] + Na+ [extracellular] + tryptophan [cytosol] => methionine [cytosol] + Na+ [cytosol] + tryptophan [extracellular]. MAR05651, encoded by SLC7A6 or SLC7A5. PMID 14770309, 14770310. MetaNetX MNXR105663. Closed in the default model.
- methionine [cytosol] + tyrosine [extracellular] => methionine [extracellular] + tyrosine [cytosol]. MAR05514, encoded by SLC7A5. PMID 14770309, 14770310. MetaNetX MNXR105553. Closed in the default model.
- methionine [extracellular] + Na+ [extracellular] + phenylalanine [cytosol] => methionine [cytosol] + Na+ [cytosol] + phenylalanine [extracellular]. MAR05652, encoded by SLC7A6 or SLC7A5. PMID 14770309, 14770310. MetaNetX MNXR105664. Closed in the default model.
- methionine [cytosol] + proline [extracellular] => methionine [extracellular] + proline [cytosol]. MAR05517, encoded by SLC7A5. PMID 14770309, 14770310. MetaNetX MNXR105555. Closed in the default model.
- methionine [extracellular] + Na+ [extracellular] + tyrosine [cytosol] => methionine [cytosol] + Na+ [cytosol] + tyrosine [extracellular]. MAR05653, encoded by SLC7A6 or SLC7A5. PMID 14770309, 14770310. MetaNetX MNXR105665. Closed in the default model.
- methionine [cytosol] + valine [extracellular] => methionine [extracellular] + valine [cytosol]. MAR05519, encoded by SLC7A5. PMID 14770309, 14770310. MetaNetX MNXR105557. Closed in the default model.
- methionine [extracellular] + Na+ [extracellular] + proline [cytosol] => methionine [cytosol] + Na+ [cytosol] + proline [extracellular]. MAR05656, encoded by SLC7A6 or SLC7A5. PMID 14770309, 14770310. MetaNetX MNXR105668. Closed in the default model.
- methionine [cytosol] + threonine [extracellular] => methionine [extracellular] + threonine [cytosol]. MAR05520, encoded by SLC7A5. PMID 14770309, 14770310. MetaNetX MNXR105558. Closed in the default model.
- methionine [extracellular] + Na+ [extracellular] + valine [cytosol] => methionine [cytosol] + Na+ [cytosol] + valine [extracellular]. MAR05658, encoded by SLC7A6 or SLC7A5. PMID 14770309, 14770310. MetaNetX MNXR105670. Closed in the default model.
- methionine [cytosol] + Na+ [extracellular] + serine [extracellular] => methionine [extracellular] + Na+ [cytosol] + serine [cytosol]. MAR05635, encoded by SLC7A6 or SLC7A5. PMID 14770309, 14770310. MetaNetX MNXR105650. Closed in the default model.
- methionine [extracellular] + Na+ [extracellular] + threonine [cytosol] => methionine [cytosol] + Na+ [cytosol] + threonine [extracellular]. MAR05659, encoded by SLC7A6 or SLC7A5. PMID 14770309, 14770310. MetaNetX MNXR105671. Closed in the default model.
- methionine [cytosol] + Na+ [extracellular] + tryptophan [extracellular] => methionine [extracellular] + Na+ [cytosol] + tryptophan [cytosol]. MAR05666, encoded by SLC7A6 or SLC7A5. PMID 14770309, 14770310. MetaNetX MNXR105678. Closed in the default model.
- chloride [extracellular] + methionine [extracellular] + 2 Na+ [extracellular] => chloride [cytosol] + methionine [cytosol] + 2 Na+ [cytosol]. MAR09597, encoded by SLC6A9 or SLC6A14. Closed in the default model.
- methionine [cytosol] + Na+ [extracellular] + phenylalanine [extracellular] => methionine [extracellular] + Na+ [cytosol] + phenylalanine [cytosol]. MAR05681, encoded by SLC7A6. PMID 14770309, 14770310. MetaNetX MNXR105693. Closed in the default model.
- arginine [cytosol] + H+ [extracellular] + methionine [extracellular] => arginine [extracellular] + H+ [cytosol] + methionine [cytosol]. Transport of Methionine by Y+Lat1 Or Y+Lat2 with Symporter of H, encoded by (SLC7A6 and SLC3A2) or (SLC7A7 and SLC3A2). PMID 11546643, 18195088. MetaNetX MNXR101494.
- methionine [cytosol] + Na+ [extracellular] + tyrosine [extracellular] => methionine [extracellular] + Na+ [cytosol] + tyrosine [cytosol]. MAR05696, encoded by SLC7A6. PMID 14770309, 14770310. MetaNetX MNXR105708. Closed in the default model.
- chloride [extracellular] + methionine [extracellular] + Na+ [extracellular] => chloride [cytosol] + methionine [cytosol] + Na+ [cytosol]. Methionine Transport by B0At3, encoded by CLTRN and SLC6A18. Closed in the default model.
- methionine [cytosol] + Na+ [extracellular] + proline [extracellular] => methionine [extracellular] + Na+ [cytosol] + proline [cytosol]. MAR05741, encoded by SLC7A6. PMID 14770309, 14770310. MetaNetX MNXR105748. Closed in the default model.
- proline [cytosol] => proline [extracellular]. MAR05087, encoded by SLC7A2 or SLC7A8 or SLC7A5 or SLC36A1 or SLC7A1 or SLC43A1 or SLC7A7 or SLC7A3 or SLC43A2. PMID 12930836, 16288981, 911815, 10049700, 10574970, 11389679, 11557028, 11564694, 12824232, 14574404. MetaNetX MNXR103211. Closed in the default model.
- Na+ [extracellular] + proline [extracellular] => Na+ [cytosol] + proline [cytosol]. MAR05322, encoded by SLC6A7 or SLC6A15 or SLC38A1 or SLC38A2 or SLC38A4 or SLC6A20. PMID 12845534, 10823827, 11452978, 15632147. MetaNetX MNXR103197. Closed in the default model.
- proline [cytosol] + serine [extracellular] => proline [extracellular] + serine [cytosol]. MAR05506, encoded by SLC7A5. PMID 14770309, 14770310. MetaNetX MNXR105545. Closed in the default model.
- phenylalanine [cytosol] + proline [extracellular] <=> phenylalanine [extracellular] + proline [cytosol]. MAR05536, encoded by SLC7A5 or ABCA1. PMID 14770309, 14770310. MetaNetX MNXR105571.
- phenylalanine [cytosol] + tyrosine [extracellular] <=> phenylalanine [extracellular] + tyrosine [cytosol]. MAR05533, encoded by SLC7A5 or ABCA1. PMID 14770309, 14770310. MetaNetX MNXR104997.
- phenylalanine [cytosol] + threonine [extracellular] <=> phenylalanine [extracellular] + threonine [cytosol]. MAR05539, encoded by SLC7A5 or ABCA1. PMID 14770309, 14770310. MetaNetX MNXR104844.
- Na+ [extracellular] + phenylalanine [extracellular] + serine [cytosol] => Na+ [cytosol] + phenylalanine [cytosol] + serine [extracellular]. MAR05680, encoded by SLC7A6. PMID 14770309, 14770310. MetaNetX MNXR105692. Closed in the default model.
- phenylalanine [cytosol] + tryptophan [extracellular] => phenylalanine [extracellular] + tryptophan [cytosol]. MAR05523, encoded by SLC7A5. PMID 14770309, 14770310. MetaNetX MNXR105561. Closed in the default model.
- Na+ [extracellular] + phenylalanine [extracellular] + tryptophan [cytosol] => Na+ [cytosol] + phenylalanine [cytosol] + tryptophan [extracellular]. MAR05682, encoded by SLC7A6. PMID 14770309, 14770310. MetaNetX MNXR105694. Closed in the default model.
- Na+ [extracellular] + phenylalanine [cytosol] + serine [extracellular] => Na+ [cytosol] + phenylalanine [extracellular] + serine [cytosol]. MAR05637, encoded by SLC7A6 or SLC7A5. PMID 14770309, 14770310. MetaNetX MNXR105652. Closed in the default model.
- Na+ [extracellular] + phenylalanine [extracellular] + tyrosine [cytosol] => Na+ [cytosol] + phenylalanine [cytosol] + tyrosine [extracellular]. MAR05683, encoded by SLC7A6. PMID 14770309, 14770310. MetaNetX MNXR105695. Closed in the default model.
- Na+ [extracellular] + phenylalanine [cytosol] + tryptophan [extracellular] => Na+ [cytosol] + phenylalanine [extracellular] + tryptophan [cytosol]. MAR05667, encoded by SLC7A6 or SLC7A5. PMID 14770309, 14770310. MetaNetX MNXR105679. Closed in the default model.
- Na+ [extracellular] + phenylalanine [extracellular] + proline [cytosol] => Na+ [cytosol] + phenylalanine [cytosol] + proline [extracellular]. MAR05686, encoded by SLC7A6. PMID 14770309, 14770310. MetaNetX MNXR105698. Closed in the default model.
- Na+ [extracellular] + phenylalanine [cytosol] + tyrosine [extracellular] => Na+ [cytosol] + phenylalanine [extracellular] + tyrosine [cytosol]. MAR05698, encoded by SLC7A6. PMID 14770309, 14770310. MetaNetX MNXR105710. Closed in the default model.
- Na+ [extracellular] + phenylalanine [extracellular] + valine [cytosol] => Na+ [cytosol] + phenylalanine [cytosol] + valine [extracellular]. MAR05688, encoded by SLC7A6. PMID 14770309, 14770310. MetaNetX MNXR105700. Closed in the default model.
- Na+ [extracellular] + phenylalanine [cytosol] + proline [extracellular] => Na+ [cytosol] + phenylalanine [extracellular] + proline [cytosol]. MAR05743, encoded by SLC7A6. PMID 14770309, 14770310. MetaNetX MNXR105750. Closed in the default model.
- Na+ [extracellular] + phenylalanine [extracellular] + threonine [cytosol] => Na+ [cytosol] + phenylalanine [cytosol] + threonine [extracellular]. MAR05689, encoded by SLC7A6. PMID 14770309, 14770310. MetaNetX MNXR105701. Closed in the default model.
- Na+ [extracellular] + phenylalanine [cytosol] + valine [extracellular] => Na+ [cytosol] + phenylalanine [extracellular] + valine [cytosol]. MAR05773, encoded by SLC7A6. PMID 14770309, 14770310. MetaNetX MNXR105775. Closed in the default model.
- lysine [cytosol] + Na+ [extracellular] + phenylalanine [extracellular] => lysine [extracellular] + Na+ [cytosol] + phenylalanine [cytosol]. MAR05857, encoded by SLC7A6. PMID 14770309, 14770310. MetaNetX MNXR105853. Closed in the default model.
- lysine [extracellular] + serine [cytosol] => lysine [cytosol] + serine [extracellular]. MAR05910, encoded by SLC7A9 and SLC7A6 and SLC3A1. PMID 14770309, 14770310. MetaNetX MNXR105906. Closed in the default model.
- lysine [cytosol] + Na+ [extracellular] + tryptophan [extracellular] => lysine [extracellular] + Na+ [cytosol] + tryptophan [cytosol]. MAR05852, encoded by SLC7A6. PMID 14770309, 14770310. MetaNetX MNXR105848. Closed in the default model.
- lysine [extracellular] + methionine [cytosol] => lysine [cytosol] + methionine [extracellular]. MAR05911, encoded by SLC7A9 and SLC7A6 and SLC3A1. PMID 14770309, 14770310. MetaNetX MNXR105907. Closed in the default model.
- lysine [cytosol] + Na+ [extracellular] + tyrosine [extracellular] => lysine [extracellular] + Na+ [cytosol] + tyrosine [cytosol]. MAR05862, encoded by SLC7A6. PMID 14770309, 14770310. MetaNetX MNXR105858. Closed in the default model.
- lysine [extracellular] + tryptophan [cytosol] => lysine [cytosol] + tryptophan [extracellular]. MAR05912, encoded by SLC7A9 and SLC7A6 and SLC3A1. PMID 14770309, 14770310. MetaNetX MNXR105908. Closed in the default model.
- lysine [cytosol] + Na+ [extracellular] + proline [extracellular] => lysine [extracellular] + Na+ [cytosol] + proline [cytosol]. MAR05877, encoded by SLC7A6. PMID 14770309, 14770310. MetaNetX MNXR105873. Closed in the default model.
- lysine [extracellular] + phenylalanine [cytosol] => lysine [cytosol] + phenylalanine [extracellular]. MAR05913, encoded by SLC7A9 and SLC7A6 and SLC3A1. PMID 14770309, 14770310. MetaNetX MNXR105909. Closed in the default model.
- lysine [cytosol] + Na+ [extracellular] + valine [extracellular] => lysine [extracellular] + Na+ [cytosol] + valine [cytosol]. MAR05887, encoded by SLC7A6. PMID 14770309, 14770310. MetaNetX MNXR105883. Closed in the default model.
- lysine [extracellular] + tyrosine [cytosol] => lysine [cytosol] + tyrosine [extracellular]. MAR05914, encoded by SLC7A9 and SLC7A6 and SLC3A1. PMID 14770309, 14770310. MetaNetX MNXR105910. Closed in the default model.
- lysine [cytosol] + Na+ [extracellular] + threonine [extracellular] => lysine [extracellular] + Na+ [cytosol] + threonine [cytosol]. MAR05892, encoded by SLC7A6. PMID 14770309, 14770310. MetaNetX MNXR105888. Closed in the default model.
- cysteine [cytosol] + lysine [extracellular] => cysteine [extracellular] + lysine [cytosol]. MAR05915, encoded by SLC7A9 and SLC7A6 and SLC3A1. PMID 14770309, 14770310. MetaNetX MNXR105911. Closed in the default model.
- isoleucine [extracellular] + lysine [cytosol] + Na+ [extracellular] => isoleucine [cytosol] + lysine [extracellular] + Na+ [cytosol]. MAR05902, encoded by SLC7A6. PMID 14770309, 14770310. MetaNetX MNXR105898. Closed in the default model.
- isoleucine [cytosol] + Na+ [extracellular] + proline [extracellular] => isoleucine [extracellular] + Na+ [cytosol] + proline [cytosol]. MAR05751, encoded by SLC7A6. PMID 14770309, 14770310. MetaNetX MNXR105758. Closed in the default model.
- isoleucine [extracellular] + Na+ [extracellular] + ornithine [cytosol] => isoleucine [cytosol] + Na+ [cytosol] + ornithine [extracellular]. MAR05904, encoded by SLC7A6. PMID 14770309, 14770310. MetaNetX MNXR105900. Closed in the default model.
- isoleucine [cytosol] + Na+ [extracellular] + valine [extracellular] => isoleucine [extracellular] + Na+ [cytosol] + valine [cytosol]. MAR05781, encoded by SLC7A6. PMID 14770309, 14770310. MetaNetX MNXR105783. Closed in the default model.
- chloride [extracellular] + isoleucine [extracellular] + 2 Na+ [extracellular] => chloride [cytosol] + isoleucine [cytosol] + 2 Na+ [cytosol]. MAR09594, encoded by SLC6A9 or SLC6A14. Closed in the default model.
- isoleucine [cytosol] + Na+ [extracellular] + threonine [extracellular] => isoleucine [extracellular] + Na+ [cytosol] + threonine [cytosol]. MAR05796, encoded by SLC7A6. PMID 14770309, 14770310. MetaNetX MNXR105793. Closed in the default model.
- chloride [extracellular] + isoleucine [extracellular] + Na+ [extracellular] => chloride [cytosol] + isoleucine [cytosol] + Na+ [cytosol]. Iso-Leucine Transport by B0At3, encoded by CLTRN and SLC6A18. Closed in the default model.
- isoleucine [cytosol] + lysine [extracellular] => isoleucine [extracellular] + lysine [cytosol]. MAR05922, encoded by SLC7A9 and SLC7A6 and SLC3A1. PMID 14770309, 14770310. MetaNetX MNXR105918. Closed in the default model.
- lysine [cytosol] + ornithine [mitochondria] + H+ [inner mitochondria] => H+ [mitochondria] + lysine [mitochondria] + ornithine [cytosol]. MAR06302, encoded by SLC25A15 or SLC25A2. PMID 14598172. MetaNetX MNXR106282. Closed in the default model.
- lysine [mitochondria] + ornithine [cytosol] + H+ [inner mitochondria] => H+ [mitochondria] + lysine [cytosol] + ornithine [mitochondria]. MAR06301, encoded by SLC25A15 or SLC25A2. PMID 14598172. MetaNetX MNXR106276. Closed in the default model.
- lysine [cytosol] => lysine [peroxisome]. MAR08016, no gene assigned. MetaNetX MNXR101269.
- lysine [cytosol] => lysine [nucleus]. MAR08918, no gene assigned. MetaNetX MNXR101269. Closed in the default model.
- H+ [cytosol] + lysine [mitochondria] => H+ [mitochondria] + lysine [cytosol]. MAR06321, encoded by SLC25A15 or SLC25A2. PMID 14598172, 8132483. MetaNetX MNXR101267. Closed in the default model.
- Na+ [extracellular] + ornithine [cytosol] + tryptophan [extracellular] => Na+ [cytosol] + ornithine [extracellular] + tryptophan [cytosol]. MAR05854, encoded by SLC7A6. PMID 14770309, 14770310. MetaNetX MNXR105850. Closed in the default model.
- glycine [cytosol] + ornithine [extracellular] => glycine [extracellular] + ornithine [cytosol]. MAR05939, encoded by SLC7A9 and SLC7A6 and SLC3A1. PMID 14770309, 14770310. MetaNetX MNXR105935.
- Na+ [extracellular] + ornithine [cytosol] + phenylalanine [extracellular] => Na+ [cytosol] + ornithine [extracellular] + phenylalanine [cytosol]. MAR05859, encoded by SLC7A6. PMID 14770309, 14770310. MetaNetX MNXR105855. Closed in the default model.
- alanine [cytosol] + ornithine [extracellular] => alanine [extracellular] + ornithine [cytosol]. MAR05940, encoded by SLC7A9 and SLC7A6 and SLC3A1. PMID 14770309, 14770310. Closed in the default model.
- Na+ [extracellular] + ornithine [cytosol] + tyrosine [extracellular] => Na+ [cytosol] + ornithine [extracellular] + tyrosine [cytosol]. MAR05864, encoded by SLC7A6. PMID 14770309, 14770310. MetaNetX MNXR105860. Closed in the default model.
- glutamine [cytosol] + ornithine [extracellular] => glutamine [extracellular] + ornithine [cytosol]. MAR05941, encoded by SLC7A9 and SLC7A6 and SLC3A1. PMID 14770309, 14770310. MetaNetX MNXR105936. Closed in the default model.
- Na+ [extracellular] + ornithine [cytosol] + proline [extracellular] => Na+ [cytosol] + ornithine [extracellular] + proline [cytosol]. MAR05879, encoded by SLC7A6. PMID 14770309, 14770310. MetaNetX MNXR105875. Closed in the default model.
- ornithine [extracellular] + serine [cytosol] => ornithine [cytosol] + serine [extracellular]. MAR05942, encoded by SLC7A9 and SLC7A6 and SLC3A1. PMID 14770309, 14770310. MetaNetX MNXR105937. Closed in the default model.
- Na+ [extracellular] + ornithine [cytosol] + valine [extracellular] => Na+ [cytosol] + ornithine [extracellular] + valine [cytosol]. MAR05889, encoded by SLC7A6. PMID 14770309, 14770310. MetaNetX MNXR105885. Closed in the default model.
- methionine [cytosol] + ornithine [extracellular] => methionine [extracellular] + ornithine [cytosol]. MAR05943, encoded by SLC7A9 and SLC7A6 and SLC3A1. PMID 14770309, 14770310. MetaNetX MNXR105938. Closed in the default model.
- Na+ [extracellular] + ornithine [cytosol] + threonine [extracellular] => Na+ [cytosol] + ornithine [extracellular] + threonine [cytosol]. MAR05894, encoded by SLC7A6. PMID 14770309, 14770310. MetaNetX MNXR105890. Closed in the default model.
- ornithine [extracellular] + tryptophan [cytosol] => ornithine [cytosol] + tryptophan [extracellular]. MAR05944, encoded by SLC7A9 and SLC7A6 and SLC3A1. PMID 14770309, 14770310. MetaNetX MNXR105939. Closed in the default model.
- Na+ [extracellular] + tryptophan [extracellular] => Na+ [cytosol] + tryptophan [cytosol]. MAR05317, encoded by SLC6A19 or SLC6A14. MetaNetX MNXR104951. Closed in the default model.
- tryptophan [cytosol] => tryptophan [extracellular]. MAR05080, encoded by (SLC7A8 and SLC3A2) or SLC7A2 or SLC7A5 or SLC16A10 or SLC36A1 or SLC7A1 or SLC43A1 or SLC7A7 or SLC7A3 or SLC43A2. PMID 12930836, 16288981, 911815, 10049700, 10574970, 11389679, 11557028, 11564694, 12824232, 14574404. MetaNetX MNXR104949. Closed in the default model.
- serine [cytosol] + tryptophan [extracellular] => serine [extracellular] + tryptophan [cytosol]. MAR05501, encoded by SLC7A5. PMID 14770309, 14770310. MetaNetX MNXR105540. Closed in the default model.
- serine [extracellular] => serine [cytosol]. MAR05079, encoded by (SLC7A8 and SLC3A2) or SLC7A2 or SLC7A5 or SLC36A1 or SLC7A10 or SLC7A1 or SLC43A1 or SLC7A7 or SLC7A3 or SLC43A2. PMID 12930836, 16288981, 911815, 10049700, 10574970, 11389679, 11557028, 11564694, 12824232, 14574404. MetaNetX MNXR104354. Closed in the default model.
- serine [cytosol] + tyrosine [extracellular] => serine [extracellular] + tyrosine [cytosol]. MAR05503, encoded by SLC7A5. PMID 14770309, 14770310. MetaNetX MNXR105542. Closed in the default model.
- Na+ [extracellular] + serine [extracellular] + tryptophan [cytosol] => Na+ [cytosol] + serine [cytosol] + tryptophan [extracellular]. MAR05636, encoded by SLC7A6 or SLC7A5. PMID 14770309, 14770310. MetaNetX MNXR105651. Closed in the default model.
- serine [cytosol] + valine [extracellular] => serine [extracellular] + valine [cytosol]. MAR05508, encoded by SLC7A5. PMID 14770309, 14770310. MetaNetX MNXR105547. Closed in the default model.
- Na+ [extracellular] + serine [extracellular] + tyrosine [cytosol] => Na+ [cytosol] + serine [cytosol] + tyrosine [extracellular]. MAR05638, encoded by SLC7A6 or SLC7A5. PMID 14770309, 14770310. MetaNetX MNXR105653. Closed in the default model.
- serine [cytosol] + threonine [extracellular] => serine [extracellular] + threonine [cytosol]. MAR05509, encoded by SLC7A5. PMID 14770309, 14770310. MetaNetX MNXR105548. Closed in the default model.
- Na+ [extracellular] + proline [cytosol] + serine [extracellular] => Na+ [cytosol] + proline [extracellular] + serine [cytosol]. MAR05641, encoded by SLC7A6 or SLC7A5. PMID 14770309, 14770310. MetaNetX MNXR105655. Closed in the default model.
- Na+ [extracellular] + proline [extracellular] + serine [cytosol] => Na+ [cytosol] + proline [cytosol] + serine [extracellular]. MAR05740, encoded by SLC7A6. PMID 14770309, 14770310. MetaNetX MNXR105747. Closed in the default model.
- proline [cytosol] + tryptophan [extracellular] => proline [extracellular] + tryptophan [cytosol]. MAR05527, encoded by SLC7A5 or ABCA1. PMID 14770309, 14770310. MetaNetX MNXR105565. Closed in the default model.
- Na+ [extracellular] + proline [extracellular] + tryptophan [cytosol] => Na+ [cytosol] + proline [cytosol] + tryptophan [extracellular]. MAR05742, encoded by SLC7A6. PMID 14770309, 14770310. MetaNetX MNXR105749. Closed in the default model.
- proline [cytosol] + tyrosine [extracellular] => proline [extracellular] + tyrosine [cytosol]. MAR05544, encoded by SLC7A5. PMID 14770309, 14770310. MetaNetX MNXR105575. Closed in the default model.
- Na+ [extracellular] + proline [extracellular] + tyrosine [cytosol] => Na+ [cytosol] + proline [cytosol] + tyrosine [extracellular]. MAR05744, encoded by SLC7A6. PMID 14770309, 14770310. MetaNetX MNXR105751. Closed in the default model.
- proline [cytosol] + valine [extracellular] => proline [extracellular] + valine [cytosol]. MAR05564, encoded by SLC7A5. PMID 14770309, 14770310. MetaNetX MNXR105593. Closed in the default model.
- Na+ [extracellular] + proline [extracellular] + valine [cytosol] => Na+ [cytosol] + proline [cytosol] + valine [extracellular]. MAR05748, encoded by SLC7A6. PMID 14770309, 14770310. MetaNetX MNXR105755. Closed in the default model.
- proline [cytosol] + threonine [extracellular] => proline [extracellular] + threonine [cytosol]. MAR05565, encoded by SLC7A5. PMID 14770309, 14770310. MetaNetX MNXR105594. Closed in the default model.
- Na+ [extracellular] + proline [extracellular] + threonine [cytosol] => Na+ [cytosol] + proline [cytosol] + threonine [extracellular]. MAR05749, encoded by SLC7A6. PMID 14770309, 14770310. MetaNetX MNXR105756. Closed in the default model.
- Na+ [extracellular] + proline [cytosol] + tryptophan [extracellular] => Na+ [cytosol] + proline [extracellular] + tryptophan [cytosol]. MAR05671, encoded by SLC7A6 or SLC7A5. PMID 14770309, 14770310. MetaNetX MNXR105683. Closed in the default model.
- homoserine [cytosol] + Na+ [extracellular] + proline [extracellular] => homoserine [extracellular] + Na+ [cytosol] + proline [cytosol]. MAR05750, encoded by SLC7A6. PMID 14770309, 14770310. MetaNetX MNXR105757. Closed in the default model.
- Na+ [extracellular] + proline [cytosol] + tyrosine [extracellular] => Na+ [cytosol] + proline [extracellular] + tyrosine [cytosol]. MAR05701, encoded by SLC7A6. PMID 14770309, 14770310. MetaNetX MNXR105713. Closed in the default model.
- H+ [extracellular] + proline [extracellular] => H+ [cytosol] + proline [cytosol]. MAR06373, encoded by SLC36A1 or SLC36A4 or SLC36A3 or SLC36A2. PMID 12748860. MetaNetX MNXR103211. Closed in the default model.
- Na+ [extracellular] + proline [cytosol] + valine [extracellular] => Na+ [cytosol] + proline [extracellular] + valine [cytosol]. MAR05777, encoded by SLC7A6. PMID 14770309, 14770310. MetaNetX MNXR105779. Closed in the default model.
- 2 Na+ [extracellular] + proline [extracellular] => 2 Na+ [cytosol] + proline [cytosol]. MAR08938, encoded by SLC6A7. Closed in the default model.
- Na+ [extracellular] + proline [cytosol] + threonine [extracellular] => Na+ [cytosol] + proline [extracellular] + threonine [cytosol]. MAR05792, encoded by SLC7A6. PMID 14770309, 14770310. MetaNetX MNXR105790. Closed in the default model.
- chloride [extracellular] + Na+ [extracellular] + proline [extracellular] => chloride [cytosol] + Na+ [cytosol] + proline [cytosol]. MAR09617, encoded by SLC6A7. Closed in the default model.
- lysine [extracellular] + proline [cytosol] => lysine [cytosol] + proline [extracellular]. MAR05917, encoded by SLC7A9 and SLC7A6 and SLC3A1. PMID 14770309, 14770310. MetaNetX MNXR105913. Closed in the default model.
- chloride [extracellular] + 2 Na+ [extracellular] + proline [extracellular] => chloride [cytosol] + 2 Na+ [cytosol] + proline [cytosol]. Transport of L-Proline by the Apical Imino Amino Acid Transporters, encoded by CLTRN and SLC6A20. PMID 19657969, 15632147, 18195088, 18400692. MetaNetX MNXR103192. Closed in the default model.
- ornithine [extracellular] + proline [cytosol] => ornithine [cytosol] + proline [extracellular]. MAR05949, encoded by SLC7A9 and SLC7A6 and SLC3A1. PMID 14770309, 14770310. MetaNetX MNXR105943. Closed in the default model.
- glutamate [mitochondria] + proline [cytosol] => glutamate [cytosol] + proline [mitochondria]. MAR04963, no gene assigned. PMID 11004451, 8898903. MetaNetX MNXR105403. Closed in the default model.
- cystine [extracellular] + glutamate [cytosol] => cystine [cytosol] + glutamate [extracellular]. MAR04931, encoded by SLC7A11 and SLC3A2. PMID 14770309, 14770310. MetaNetX MNXR97013.
- glutamate [extracellular] + H+ [extracellular] + K+ [cytosol] + 3 Na+ [extracellular] => glutamate [cytosol] + H+ [cytosol] + K+ [extracellular] + 3 Na+ [cytosol]. MAR04932, encoded by SLC1A3 or SLC1A6 or SLC1A1 or SLC1A2 or SLC1A7. PMID 14530974. MetaNetX MNXR100302. Closed in the default model.
- ATP [cytosol] + glutamate [cytosol] + H2O [cytosol] => ADP [cytosol] + glutamate [extracellular] + H+ [cytosol] + Pi [cytosol]. MAR05332, encoded by SLC17A6 or SLC17A7 or SLC17A8. MetaNetX MNXR100297. Closed in the default model.
- glutamate [extracellular] + Na+ [extracellular] => glutamate [cytosol] + Na+ [cytosol]. MAR05330, encoded by SLC1A3 or SLC1A6 or SLC1A1 or SLC1A2 or SLC1A7 or SLC6A19 or SLC25A20. PMID 10823827. MetaNetX MNXR100285. Closed in the default model.
- aspartate [mitochondria] + glutamate [cytosol] + H+ [inner mitochondria] => aspartate [cytosol] + glutamate [mitochondria] + H+ [mitochondria]. MAR03825, encoded by SLC25A13 or SLC25A12. PMID 14598172, 18406340. MetaNetX MNXR96084. Closed in the default model.
- aspartate [cytosol] => aspartate [extracellular]. MAR09737, no gene assigned.
- aspartate [extracellular] + Na+ [extracellular] => aspartate [cytosol] + Na+ [cytosol]. MAR05328, encoded by SLC1A3 or SLC1A6 or SLC1A1 or SLC1A2 or SLC25A20. PMID 10823827. MetaNetX MNXR96086. Closed in the default model.
- aspartate [extracellular] + H+ [extracellular] + K+ [cytosol] + 3 Na+ [extracellular] => aspartate [cytosol] + H+ [cytosol] + K+ [extracellular] + 3 Na+ [cytosol]. MAR05447, encoded by SLC1A3 or SLC1A6 or SLC1A1 or SLC1A2 or SLC1A7. PMID 14530974. MetaNetX MNXR96108. Closed in the default model.
- aspartate [extracellular] + Na+ [extracellular] + proline [cytosol] => aspartate [cytosol] + Na+ [cytosol] + proline [extracellular]. Aspartate Intake by System Asct-1 Transporter, encoded by SLC1A4. PMID 14502423, 11824937. MetaNetX MNXR96096.
- 3-sulfinoalanine [mitochondria] + glutamate [cytosol] + H+ [inner mitochondria] => 3-sulfinoalanine [cytosol] + glutamate [mitochondria] + H+ [mitochondria]. MAR03864, encoded by SLC25A13 or SLC25A12. Closed in the default model.
- 3-sulfinoalanine [cytosol] + aspartate [mitochondria] => 3-sulfinoalanine [mitochondria] + aspartate [cytosol]. MAR03863, encoded by SLC25A13 or SLC25A12. MetaNetX MNXR94977. Closed in the default model.
- glutamate [cytosol] + H+ [cytosol] => glutamate [mitochondria] + H+ [mitochondria]. MAR05122, encoded by SLC25A22 or SLC25A18. PMID 14598172, 8132483. MetaNetX MNXR100300. Closed in the default model.
- glutamate [cytosol] => glutamate [endoplasmic reticulum]. MAR08888, no gene assigned. MetaNetX MNXR100301. Closed in the default model.
- glutamate [cytosol] + orotate [extracellular] <=> glutamate [extracellular] + orotate [cytosol]. Orotate-Glutamate Antiport (EC 3.1.1.31), encoded by SLC22A7. MetaNetX MNXR102228.
- glutamate [extracellular] + Na+ [extracellular] + proline [cytosol] => glutamate [cytosol] + Na+ [cytosol] + proline [extracellular]. Glutamate Intake by System Asct-1 Transporter, encoded by SLC1A4. PMID 14502423, 11824937. MetaNetX MNXR100286. Closed in the default model.
- chloride [extracellular] + glutamate [extracellular] + Na+ [extracellular] => chloride [cytosol] + glutamate [cytosol] + Na+ [cytosol]. Glutamate Transport by B0At3, encoded by CLTRN and SLC6A18. Closed in the default model.
- orotate [cytosol] => orotate [extracellular]. MAR04875, no gene assigned. PMID 7419607. MetaNetX MNXR102230. Closed in the default model.
- H+ [extracellular] + orotate [extracellular] => H+ [cytosol] + orotate [cytosol]. Orotate Transporter, no gene assigned. PMID 21749716. MetaNetX MNXR102227. Closed in the default model.
- proline [mitochondria] + H+ [inner mitochondria] => H+ [mitochondria] + proline [cytosol]. MAR05126, no gene assigned. MetaNetX MNXR103213. Closed in the default model.
- proline [cytosol] + H+ [inner mitochondria] => H+ [mitochondria] + proline [mitochondria]. MAR05125, no gene assigned. PMID 11004451. MetaNetX MNXR103213. Closed in the default model.
- H+ [lysosome] + proline [lysosome] <=> H+ [cytosol] + proline [cytosol]. Transport of L-Proline   via Proton Symport, Reversible, Lysosomal (EC 1.14.11.2), encoded by SLC36A1. PMID 11390972, 11959859. MetaNetX MNXR103211.
- proline [cytosol] => proline [mitochondria]. Transport of L-Proline, Mitochondrial (EC 1.5.99.8), no gene assigned. MetaNetX MNXR103213. Closed in the default model.
- H2O + L-Prolinylglycine <=> glycine + proline in the cytosol. Hydrolysis of Glycylproline, encoded by PEPD. PMID 15552267. MetaNetX MNXR95829.

Subsystem: Transport reactions